Path2Models BMID000000140535: Carbon fixation in photosynthetic organisms
Organism: Thermotoga maritima (strain ATCC 43589 / MSB8 / DSM 3109 / JCM 10099)
18 reactions and 26 genes.
The model assigns no subsystems; reactions are grouped by the KEGG pathway of their KEGG reaction, so a group may be only a fragment of its pathway. Arrows are two-way because the pipeline did not curate directions.

1. D-fructose-1,6-bisphosphate D-glyceraldehyde-3-phosphate-lyase (glycerone-phosphate-forming) (MNXR2184_i), EC 4.1.2.13
   D-fructofuranose 1,6-bisphosphate(4-) <-> D-glyceraldehyde 3-phosphate + glycerone phosphate  (intracellular)
   Genes: TM0273 or MetaCyc_GC6P_286_MONOMER

2. D-glyceraldehyde-3-phosphate:NAD+ oxidoreductase (phosphorylating) (MNXR2549_i), EC 1.2.1.12, 1.2.1.13, 1.2.1.59
   H(+) + NADH(2-) + 3-phosphonato-D-glyceroyl phosphate(4-) <-> D-glyceraldehyde 3-phosphate + NAD(+) + phosphate  (intracellular)
   Genes: TM0688 or MetaCyc_GC6P_714_MONOMER

3. D-glyceraldehyde-3-phosphate aldose-ketose-isomerase (MNXR5115_i), EC 5.3.1.1
   glycerone phosphate <-> D-glyceraldehyde 3-phosphate  (intracellular)
   Genes: TM0689 or MetaCyc_GC6P_715_MONOMER

4. Sedoheptulose-7-phosphate:D-glyceraldehyde-3-phosphate glycolaldehyde transferase (MNXR56324_i), EC 2.2.1.1
   sedoheptulose 7-phosphate(2-) + D-glyceraldehyde 3-phosphate <-> D-xylulose 5-phosphate(2-) + D-ribose 5-phosphate  (intracellular)
   Genes: TM0953 or TM0954 or TM1762 or MetaCyc_GC6P_1811_MONOMER

5. D-ribose-5-phosphate aldose-ketose-isomerase (MNXR55894_i), EC 5.3.1.20, 5.3.1.6
   D-ribulose 5-phosphate(2-) <-> D-ribose 5-phosphate  (intracellular)
   Genes: TM1080 or MetaCyc_GC6P_1109_MONOMER

6. D-Ribulose-5-phosphate 3-epimerase (MNXR4653_i), EC 5.1.3.1
   D-xylulose 5-phosphate(2-) <-> D-ribulose 5-phosphate(2-)  (intracellular)
   Genes: TM1718 or MetaCyc_GC6P_1766_MONOMER

7. D-Fructose 6-phosphate:D-glyceraldehyde-3-phosphate glycolaldehyde transferase (MNXR35646_i), EC 2.2.1.1
   D-xylulose 5-phosphate(2-) + D-erythrose 4-phosphate(2-) <-> D-glyceraldehyde 3-phosphate + beta-D-fructofuranose 6-phosphate(2-)  (intracellular)
   Genes: TM0953 or TM0954 or TM1762 or MetaCyc_GC6P_1811_MONOMER

8. D-glyceraldehyde-3-phosphate:NADP+ oxidoreductase (phosphorylating) (MNXR2550_i), EC 1.2.1.13, 1.2.1.59
   H(+) + 3-phosphonato-D-glyceroyl phosphate(4-) + NADPH <-> NADP(+) + D-glyceraldehyde 3-phosphate + phosphate  (intracellular)
   Genes: TM0688 or MetaCyc_GC6P_714_MONOMER

9. (S)-Malate:NADP+ oxidoreductase(oxaloacetate-decarboxylating) (MNXR3471_i), EC 1.1.1.38, 1.1.1.39, 1.1.1.40, 4.1.1.3
   CO(2) + pyruvate + NADPH <-> NADP(+) + (S)-malate  (intracellular)
   Genes: MetaCyc_GC6P_566_MONOMER

10. (S)-malate:NAD+ oxidoreductase (decarboxylating) (MNXR3470_i), EC 1.1.1.38, 1.1.1.39, 1.1.1.40, 4.1.1.3
   NAD(+) + (S)-malate <-> NADH(2-) + CO(2) + pyruvate  (intracellular)
   Genes: TM0542 or MetaCyc_GC6P_566_MONOMER

11. ATP:oxaloacetate carboxy-lyase (transphosphorylating;phosphoenolpyruvate-forming) (MNXR4383_i), EC 4.1.1.49
   CO(2) + ADP + phosphoenolpyruvate <-> ATP + oxaloacetate  (intracellular)

12. L-Aspartate:2-oxoglutarate aminotransferase (MNXR32641_i), EC 2.6.1.1
   oxaloacetate + L-glutamate <-> 2-oxoglutarate + L-aspartate(1-)  (intracellular)
   Genes: TM1255 or TM1698 or MetaCyc_GC6P_1286_MONOMER or MetaCyc_GC6P_1437_MONOMER or MetaCyc_GC6P_1746_MONOMER

13. L-Alanine:2-oxoglutarate aminotransferase (MNXR32635_i), EC 2.6.1.2
   pyruvate + L-glutamate <-> 2-oxoglutarate + L-alanine zwitterion  (intracellular)
   Genes: TM1255 or TM1698

14. (S)-malate:NAD+ oxidoreductase (MNXR3464_i), EC 1.1.1.299, 1.1.1.37, 1.1.1.38
   H(+) + NADH(2-) + oxaloacetate <-> NAD(+) + (S)-malate  (intracellular)
   Genes: MetaCyc_GC6P_566_MONOMER

15. ATP:pyruvate,phosphate phosphotransferase (MNXR4389_i), EC 2.7.9.1
   pyruvate + ATP + phosphate <-> H(+) + diphosphate(3-) + AMP + phosphoenolpyruvate  (intracellular)
   Genes: TM0272 or MetaCyc_GC6P_285_MONOMER

16. D-Fructose-1,6-bisphosphate 1-phosphohydrolase (MNXR39683_i), EC 3.1.3.11
   H2O + D-fructofuranose 1,6-bisphosphate(4-) <-> beta-D-fructofuranose 6-phosphate(2-) + phosphate  (intracellular)
   Genes: TM0209 or TM0289 or MetaCyc_GC6P_676_MONOMER

17. Sedoheptulose 1,7-bisphosphate D-glyceraldehyde-3-phosphate-lyase (MNXR2186_i), EC 4.1.2.-, 4.1.2.13
   D-erythrose 4-phosphate(2-) + glycerone phosphate <-> sedoheptulose 1,7-bisphosphate(4-)  (intracellular)
   Genes: TM0273

18. ATP:3-phospho-D-glycerate 1-phosphotransferase (MNXR4189_i), EC 2.7.2.3
   3-phosphonato-D-glyceroyl phosphate(4-) + ADP <-> 3-phospho-D-glycerate + ATP  (intracellular)
   Genes: TM0689 or MetaCyc_GC6P_715_MONOMER

Genes: TM0273, MetaCyc_GC6P_286_MONOMER, TM0688, MetaCyc_GC6P_714_MONOMER, TM0689, MetaCyc_GC6P_715_MONOMER, TM0953, TM0954, TM1762, MetaCyc_GC6P_1811_MONOMER, TM1080, MetaCyc_GC6P_1109_MONOMER, TM1718, MetaCyc_GC6P_1766_MONOMER, TM1255, TM1698, MetaCyc_GC6P_1286_MONOMER, MetaCyc_GC6P_1437_MONOMER, MetaCyc_GC6P_1746_MONOMER, TM0272, MetaCyc_GC6P_285_MONOMER, TM0542, MetaCyc_GC6P_566_MONOMER, TM0209, TM0289, MetaCyc_GC6P_676_MONOMER